One subsystem of SRR9275541.asm1 (Gibbons-Lab/2021_microbiome_course_data), a genome-scale metabolic model of an organism or community that the file does not name: 43 reactions and 34 genes.
The model file names no subsystems; reactions are grouped by the subsystem or pathway that their identifiers have in BiGG, VMH, KEGG or MetaCyc, so a group may be only a fragment of its pathway.

1. 3-hydroxyacyl-[acyl-carrier-protein] dehydratase (n-C8:0), EC 2.3.1.-, 2.3.1.85, 2.3.1.86, 4.2.1.58, 4.2.1.59, 4.2.1.61
   (R)-3-Hydroxyoctanoyl-[acyl-carrier protein] -> H2O + Trans-Oct-2-enoyl-[acyl-carrier protein]  (cytosol)
   Genes: k141_136_91

2. Enoyl-[acyl-carrier-protein] reductase (NADH) (n-C8:0), EC 2.3.1.-
   H+ + Nicotinamide adenine dinucleotide - reduced + Trans-Oct-2-enoyl-[acyl-carrier protein] -> Nicotinamide adenine dinucleotide + Octanoyl-ACP (n-C8:0ACP)  (cytosol)
   Genes: k141_201_25

3. Fatty-acyl-ACP hydrolase, EC 3.1.2.21
   H2O + Octanoyl-ACP (n-C8:0ACP) -> Acyl carrier protein + H+ + Octanoate (n-C8:0)  (cytosol)

4. Acyl-[acyl-carrier-protein] synthetase  (n-C14:1), EC 6.2.1.20
   Acyl carrier protein + ATP + Tetradecenoate (n-C14:1) -> AMP + Diphosphate + Cis-tetradec-7-enoyl-[acyl-carrier protein] (n-C14:1)  (cytosol)
   Genes: k141_158_26 or k141_159_126 or k141_159_148 or (k141_116_72 and k141_159_126)

5. Acyl-[acyl-carrier-protein] synthetase  (n-C16:1)
   Acyl carrier protein + ATP + Hexadecenoate (n-C16:1) -> AMP + Cis-hexadec-9-enoyl-[acyl-carrier protein] (n-C16:1) + Diphosphate  (cytosol)
   Genes: k141_158_26 or k141_159_126 or k141_159_148 or (k141_116_72 and k141_159_126)

6. Acyl-[acyl-carrier-protein] synthetase  (n-C12:0), EC 6.2.1.
   Acyl carrier protein + ATP + Dodecanoate (n-C12:0) -> AMP + Dodecanoyl-ACP (n-C12:0ACP) + Diphosphate  (cytosol)
   Genes: k141_158_26 or k141_159_126 or k141_159_148 or (k141_116_72 and k141_159_126)

7. Acyl-[acyl-carrier-protein] synthetase  (n-C8:0), EC 6.2.1.
   Acyl carrier protein + ATP + Octanoate (n-C8:0) -> AMP + Octanoyl-ACP (n-C8:0ACP) + Diphosphate  (cytosol)
   Genes: k141_158_26 or k141_159_126 or k141_159_148 or (k141_116_72 and k141_159_126)

8. D-alanine-D-alanine ligase (reversible), EC 6.3.2.4
   2 D-Alanine + ATP <-> ADP + D-Alanyl-D-alanine + H+ + Phosphate  (cytosol)
   Genes: k141_121_87

9. UDP-N-acetylmuramoyl-L-alanyl-D-glutamyl-meso-2,6-diaminopimeloyl-D-alanyl-D-alanine synthetase, EC 6.3.2.10
   D-Alanyl-D-alanine + ATP + UDP-N-acetylmuramoyl-L-alanyl-D-gamma-glutamyl-meso-2,6-diaminopimelate -> ADP + H+ + Phosphate + UDP-N-acetylmuramoyl-L-alanyl-D-glutamyl-meso-2,6-diaminopimeloyl-D-alanyl-D-alanine  (cytosol)
   Genes: k141_121_54

10. Phospho-N-acetylmuramoyl-pentapeptide-transferase (meso-2,6-diaminopimelate), EC 2.7.8.13
   Undecaprenyl phosphate + UDP-N-acetylmuramoyl-L-alanyl-D-glutamyl-meso-2,6-diaminopimeloyl-D-alanyl-D-alanine -> Undecaprenyl-diphospho-N-acetylmuramoyl-L-alanyl-D-glutamyl-meso-2,6-diaminopimeloyl-D-alanyl-D-alanine + UMP  (cytosol)
   Genes: k141_173_25

11. UDP-N-acetylglucosamine-N-acetylmuramyl-(pentapeptide)pyrophosphoryl-undecaprenol N-acetylglucosamine transferase, EC 2.4.1.227
   UDP-N-acetyl-D-glucosamine + Undecaprenyl-diphospho-N-acetylmuramoyl-L-alanyl-D-glutamyl-meso-2,6-diaminopimeloyl-D-alanyl-D-alanine -> H+ + Undecaprenyl-diphospho-N-acetylmuramoyl-(N-acetylglucosamine)-L-ala-D-glu-meso-2,6-diaminopimeloyl-D-ala-D-ala + UDP  (cytosol)
   Genes: k141_173_28

12. Fatty-acid-CoA ligase (decanoate transport via vectoral Co-A coupling)
   ATP [cytosol] + Coenzyme A [cytosol] + Decanoate (n-C10:0) [periplasm] + H+ [periplasm] -> AMP [cytosol] + Decanoyl-CoA (n-C10:0CoA) [cytosol] + H+ [cytosol] + Diphosphate [cytosol]
   Genes: k141_116_72 or k141_199_9 or k141_201_91 or k141_52_75

13. Fatty-acid-CoA thioesterase (decanoate), EC 3.1.2.2
   Decanoyl-CoA (n-C10:0CoA) + H2O -> Coenzyme A + Decanoate (n-C10:0) + H+  (cytosol)

14. Fatty-acid-CoA ligase (dodecanoate transport via vectoral Co-A coupling)
   ATP [cytosol] + Coenzyme A [cytosol] + Dodecanoate (n-C12:0) [periplasm] + H+ [periplasm] -> AMP [cytosol] + Dodecanoyl-CoA (n-C12:0CoA) [cytosol] + H+ [cytosol] + Diphosphate [cytosol]
   Genes: k141_116_72 or k141_199_9 or k141_201_91 or k141_52_75

15. Fatty-acid-CoA thioesterase (dodecanoate), EC 3.1.2.2
   Dodecanoyl-CoA (n-C12:0CoA) + H2O -> Coenzyme A + Dodecanoate (n-C12:0) + H+  (cytosol)

16. Fatty-acid-CoA ligase (tetradecanoate transport via vectoral Co-A coupling)
   ATP [cytosol] + Coenzyme A [cytosol] + H+ [periplasm] + Tetradecanoate (n-C14:0) [periplasm] -> AMP [cytosol] + H+ [cytosol] + Diphosphate [cytosol] + Tetradecanoyl-CoA (n-C14:0CoA) [cytosol]
   Genes: k141_116_72 or k141_199_9 or k141_201_91 or k141_52_75

17. Fatty-acid-CoA thioesterase (tetradecanoate), EC 3.1.2.2
   H2O + Tetradecanoyl-CoA (n-C14:0CoA) -> Coenzyme A + H+ + Tetradecanoate (n-C14:0)  (cytosol)

18. Fatty-acid-CoA ligase (tetradecenoate transport via vectoral Co-A coupling)
   ATP [cytosol] + Coenzyme A [cytosol] + H+ [periplasm] + Tetradecenoate (n-C14:1) [periplasm] -> AMP [cytosol] + H+ [cytosol] + Diphosphate [cytosol] + Tetradecenoyl-CoA (n-C14:1CoA) [cytosol]
   Genes: k141_116_72 or k141_199_9 or k141_201_91 or k141_52_75

19. Fatty-acid-CoA thioesterase (tetradecenoate)
   H2O + Tetradecenoyl-CoA (n-C14:1CoA) -> Coenzyme A + H+ + Tetradecenoate (n-C14:1)  (cytosol)

20. Fatty-acid-CoA ligase (hexadecanoate transport via vectoral Co-A coupling)
   ATP [cytosol] + Coenzyme A [cytosol] + H+ [periplasm] + Hexadecanoate (n-C16:0) [periplasm] -> AMP [cytosol] + H+ [cytosol] + Palmitoyl-CoA (n-C16:0CoA) [cytosol] + Diphosphate [cytosol]
   Genes: k141_116_72 or k141_199_9 or k141_201_91 or k141_52_75

21. Fatty-acid-CoA thioesterase (hexadecanoate), EC 3.1.2.2, 3.1.2.22
   H2O + Palmitoyl-CoA (n-C16:0CoA) -> Coenzyme A + H+ + Hexadecanoate (n-C16:0)  (cytosol)

22. Fatty-acid-CoA ligase (hexadecenoate transport via vectoral Co-A coupling)
   ATP [cytosol] + Coenzyme A [cytosol] + H+ [periplasm] + Hexadecenoate (n-C16:1) [periplasm] -> AMP [cytosol] + H+ [cytosol] + Hexadecenoyl-CoA (n-C16:1CoA) [cytosol] + Diphosphate [cytosol]
   Genes: k141_116_72 or k141_199_9 or k141_201_91 or k141_52_75

23. Fatty-acid-CoA thioesterase (hexadecenoate)
   H2O + Hexadecenoyl-CoA (n-C16:1CoA) -> Coenzyme A + H+ + Hexadecenoate (n-C16:1)  (cytosol)

24. Fatty-acid-CoA ligase (octadecanoate transport via vectoral Co-A coupling)
   ATP [cytosol] + Coenzyme A [cytosol] + H+ [periplasm] + Octadecanoate (n-C18:0) [periplasm] -> AMP [cytosol] + H+ [cytosol] + Diphosphate [cytosol] + Stearoyl-CoA (n-C18:0CoA) [cytosol]
   Genes: k141_116_72 or k141_199_9 or k141_201_91 or k141_52_75

25. Fatty-acid-CoA ligase (octadecenoate transport via vectoral Co-A coupling)
   ATP [cytosol] + Coenzyme A [cytosol] + H+ [periplasm] + Octadecenoate (n-C18:1) [periplasm] -> AMP [cytosol] + H+ [cytosol] + Octadecenoyl-CoA (n-C18:1CoA) [cytosol] + Diphosphate [cytosol]
   Genes: k141_116_72 or k141_199_9 or k141_201_91 or k141_52_75

26. Fatty-acid-CoA thioesterase (octadecenoate)
   H2O + Octadecenoyl-CoA (n-C18:1CoA) -> Coenzyme A + H+ + Octadecenoate (n-C18:1)  (cytosol)

27. Fatty-acid-CoA ligase (hexanoate transport via vectoral Co-A coupling)
   ATP [cytosol] + Coenzyme A [cytosol] + H+ [periplasm] + Hexanoate (n-C6:0) [periplasm] -> AMP [cytosol] + H+ [cytosol] + Hexanoyl-CoA (n-C6:0CoA) [cytosol] + Diphosphate [cytosol]
   Genes: k141_116_72 or k141_199_9 or k141_201_91 or k141_52_75

28. Fatty-acid-CoA ligase (octanoate transport via vectoral Co-A coupling)
   ATP [cytosol] + Coenzyme A [cytosol] + H+ [periplasm] + Octanoate (n-C8:0) [periplasm] -> AMP [cytosol] + H+ [cytosol] + Octanoyl-CoA (n-C8:0CoA) [cytosol] + Diphosphate [cytosol]
   Genes: k141_116_72 or k141_199_9 or k141_201_91 or k141_52_75

29. Glucosamine-1-phosphate N-acetyltransferase, EC 2.3.1.157, 2.3.1.4
   Acetyl-CoA + D-Glucosamine 1-phosphate -> N-Acetyl-D-glucosamine 1-phosphate + Coenzyme A + H+  (cytosol)
   Genes: k141_116_56 or k141_67_106

30. UDP-N-acetylglucosamine diphosphorylase, EC 2.7.7.23
   N-Acetyl-D-glucosamine 1-phosphate + H+ + UTP -> Diphosphate + UDP-N-acetyl-D-glucosamine  (cytosol)
   Genes: k141_116_56 or k141_67_106

31. UDP-N-acetylglucosamine 1-carboxyvinyltransferase, EC 2.5.1.7
   Phosphoenolpyruvate + UDP-N-acetyl-D-glucosamine -> Phosphate + UDP-N-acetyl-3-O-(1-carboxyvinyl)-D-glucosamine  (cytosol)
   Genes: k141_58_32

32. UDP-N-acetylenolpyruvoylglucosamine reductase, EC 1.3.1.98
   H+ + Nicotinamide adenine dinucleotide phosphate - reduced + UDP-N-acetyl-3-O-(1-carboxyvinyl)-D-glucosamine -> Nicotinamide adenine dinucleotide phosphate + UDP-N-acetylmuramate  (cytosol)
   Genes: k141_101_143

33. UDP-N-acetylmuramoyl-L-alanine synthetase, EC 6.3.2.8
   L-Alanine + ATP + UDP-N-acetylmuramate -> ADP + H+ + Phosphate + UDP-N-acetylmuramoyl-L-alanine  (cytosol)
   Genes: k141_173_26 or k141_173_29

34. UDP-N-acetylmuramoyl-L-alanyl-D-glutamate synthetase, EC 6.3.2.9
   ATP + D-Glutamate + UDP-N-acetylmuramoyl-L-alanine -> ADP + H+ + Phosphate + UDP-N-acetylmuramoyl-L-alanyl-D-glutamate  (cytosol)
   Genes: k141_173_26

35. UDP-N-acetylmuramoyl-L-alanyl-D-glutamyl-meso-2,6-diaminopimelate synthetase, EC 6.3.2.13
   Meso-2,6-Diaminoheptanedioate + ATP + UDP-N-acetylmuramoyl-L-alanyl-D-glutamate -> ADP + H+ + Phosphate + UDP-N-acetylmuramoyl-L-alanyl-D-gamma-glutamyl-meso-2,6-diaminopimelate  (cytosol)
   Genes: k141_173_24

36. UTP-glucose-1-phosphate uridylyltransferase (irreversible), EC 2.7.7.64, 2.7.7.9
   D-Glucose 1-phosphate + H+ + UTP -> Diphosphate + UDPglucose  (cytosol)
   Genes: k141_153_66 or k141_158_114

37. Glutamine-fructose-6-phosphate transaminase, EC 2.6.1.16
   D-Fructose 6-phosphate + L-Glutamine -> D-Glucosamine 6-phosphate + L-Glutamate  (cytosol)
   Genes: k141_158_164

38. Phosphoglucosamine mutase, EC 5.4.2.10
   D-Glucosamine 1-phosphate <-> D-Glucosamine 6-phosphate  (cytosol)
   Genes: k141_114_32 or k141_18_71

39. Glutamate racemase, EC 5.1.1.3
   D-Glutamate <-> L-Glutamate  (cytosol)
   Genes: k141_159_274

40. Mannose-1-phosphate guanylyltransferase (GDP), EC 2.7.7.22
   GDP + H+ + D-Mannose 1-phosphate -> GDP-D-mannose + Phosphate  (cytosol)
   Genes: k141_12_63 or k141_148_35 or k141_158_112 or k141_99_17 or k141_9_83

41. Myo-inositol 1-phosphatase, EC 3.1.3.25
   H2O + 1D-myo-Inositol 1-phosphate -> Myo-Inositol + Phosphate  (cytosol)
   Genes: k141_29_26 or k141_41_94

42. Undecaprenyl-diphosphatase
   H2O + Undecaprenyl diphosphate -> H+ + Phosphate + Undecaprenyl phosphate  (cytosol)
   Genes: k141_159_5

43. Undecaprenyl-diphosphatase (periplasm)
   H2O + Undecaprenyl diphosphate -> H+ + Phosphate + Undecaprenyl phosphate  (extracellular space)
   Genes: k141_159_5

Subsystem: Cell Envelope Biosynthesis